De Novo Triacylglycerol Biosynthesis TG(20:2(11Z,14Z)/22:4(7Z,10Z,13Z,16Z)/20:3(8Z,11Z,14Z)) (SMP0160373, PW162042)

Organism: Bos taurus
Category: Metabolite Pathway / Metabolic
Propagated by homology from SMP0034787

Reactions among these elements
1. Dihydroxyacetone phosphate + NADH => Glycerol 3-phosphate + NAD; enzyme: Glycerol-3-phosphate dehydrogenase [NAD(+)], cytoplasmic (GPD1)
2. Eicosadienoyl-CoA + Glycerol 3-phosphate => Coenzyme A + LysoPA(20:2(11Z,14Z)/0:0); enzyme: Glycerol-3-phosphate acyltransferase (GNPAT)
3. LysoPA(20:2(11Z,14Z)/0:0) + Adrenoyl-CoA => Coenzyme A + PA(20:2(11Z,14Z)/22:4(7Z,10Z,13Z,16Z)); enzyme: 1-Acyl-sn-glycerol-3-phosphate acyltransferase (AGPAT1)
4. PA(20:2(11Z,14Z)/22:4(7Z,10Z,13Z,16Z)) + Water => DG(20:2(11Z,14Z)/22:4(7Z,10Z,13Z,16Z)/0:0) + Phosphate; enzyme: Phosphatidate phosphatase
5. DG(20:2(11Z,14Z)/22:4(7Z,10Z,13Z,16Z)/0:0) + Dihomo-γ-Linolenoyl-CoA => TG(20:2(11Z,14Z)/22:4(7Z,10Z,13Z,16Z)/20:3(8Z,11Z,14Z)) + Coenzyme A; enzyme: Diacylglycerol O-acyltransferase

Proteins
Glycerol-3-phosphate dehydrogenase [NAD(+)], cytoplasmic (GPD1, Q5EA88)

Metabolites
Adrenoyl-CoA; Coenzyme A; DG(20:2(11Z,14Z)/22:4(7Z,10Z,13Z,16Z)/0:0); Dihomo-γ-Linolenoyl-CoA; Dihydroxyacetone phosphate; Eicosadienoyl-CoA; Glycerol 3-phosphate; Hydrogen Ion; LysoPA(20:2(11Z,14Z)/0:0); NAD; NADH; PA(20:2(11Z,14Z)/22:4(7Z,10Z,13Z,16Z)); Phosphate; TG(20:2(11Z,14Z)/22:4(7Z,10Z,13Z,16Z)/20:3(8Z,11Z,14Z)); Water

Summary
A triglyceride (TG, triacylglycerol, TAG, or triacylglyceride) is an ester derived from glycerol and three fatty acids. Triglycerides are the main constituents of body fat in humans and other animals, as well as vegetable fat. They are also present in the blood to enable the bidirectional transference of adipose fat and blood glucose from the liver, and are a major component of human skin oils. (Wikipedia) De novo biosynthesis of triglycerides is also known as the phosphatidic acid pathway, and it is mainly associated with the liver and adipose tissue. All membrane-localized enzymes are coloured dark green in the image. First, dihydroxyacetone phosphate (or glycerone phosphate) from glycolysis is used by the cytosolic enzyme glycerol-3-phosphate dehydrogenase [NAD(+)] to synthesize sn-glycerol 3-phosphate. Second, the mitochondrial outer membrane enzyme glycerol-3-phosphate acyltransferase esterifies an acyl-group to the sn-1 position of sn-glycerol 3-phosphate to form 1-acyl-sn-glycerol 3-phosphate (lysophosphatidic acid or LPA). The next three steps are localized to the endoplasmic reticulum membrane. The enzyme 1-acyl-sn-glycerol-3-phosphate acyltransferase converts LPA into phosphatidic acid (1,2-diacyl-sn-glycerol 3-phosphate) by esterifying an acyl-group to the sn-2 position of the glycerol backbone. Next, magnesium-dependent phosphatidate phosphatase catalyzes the conversion of phosphatidic acid into diacylglycerol. Last, the enzyme diacylglycerol O-acyltransferase synthesizes triacylglycerol from diacylglycerol and a fatty acyl-CoA.

References
PMID 16305752, PMID 16276094, PMID 11860120, PMID 19393038, PMID 11827942, PMID 12077321